AGORA2 Bifidobacterium breve MCC 1604: Exchange/demand reaction
Organism: Bifidobacterium breve MCC 1604
159 reactions and 108 genes.

- ATP + Water -> ADP + proton + hydrogenphosphate in the cytosol. Demand for ATP, Cytosolic, no gene assigned. MetaNetX MNXR892.
- -> DNA replication in the cytosol. DNA replication, encoded by BBM1604_RS02735 and BBM1604_RS06820 and BBM1604_RS06840 and (BBM1604_RS01025 or BBM1604_RS04010 or BBM1604_RS04480) and unknown genes and BBM1604_RS02430 and BBM1604_RS03640 and unknown genes and BBM1604_RS02740 and BBM1604_RS06825 and BBM1604_RS02255 and BBM1604_RS05855 and BBM1604_RS03630 and BBM1604_RS09190 and BBM1604_RS06845 and BBM1604_RS08455 and BBM1604_RS03485 and BBM1604_RS08005 and BBM1604_RS02470 and BBM1604_RS02835 and BBM1604_RS08810.
- -> Protein biosynthesis in the cytosol. Protein biosynthesis, encoded by BBM1604_RS00595 and BBM1604_RS00050 and BBM1604_RS00395 and BBM1604_RS06220 and BBM1604_RS08225 and BBM1604_RS04455 and BBM1604_RS00510 and BBM1604_RS02270 and BBM1604_RS04005 and BBM1604_RS01690 and BBM1604_RS05795 and BBM1604_RS02760 and BBM1604_RS08790 and BBM1604_RS00850 and BBM1604_RS00220 and BBM1604_RS00350 and BBM1604_RS00280 and BBM1604_RS00215 and BBM1604_RS04155 and BBM1604_RS00380 and BBM1604_RS04075 and (BBM1604_RS00375 or BBM1604_RS06385) and (BBM1604_RS00115 or BBM1604_RS06370) and BBM1604_RS01290 and BBM1604_RS04020 and BBM1604_RS04580 and BBM1604_RS04080 and BBM1604_RS04535 and BBM1604_RS07700 and BBM1604_RS00300 and BBM1604_RS00315 and BBM1604_RS03715 and BBM1604_RS00355 and BBM1604_RS02130 and unknown genes and BBM1604_RS07595 and BBM1604_RS00330 and BBM1604_RS07115 and BBM1604_RS00275 and BBM1604_RS00320 and BBM1604_RS00340 and BBM1604_RS07750 and BBM1604_RS04665 and BBM1604_RS06225 and BBM1604_RS04085 and BBM1604_RS00335 and BBM1604_RS07250 and BBM1604_RS05800 and BBM1604_RS08230 and BBM1604_RS05695 and BBM1604_RS00045 and BBM1604_RS08735 and (BBM1604_RS06375 or BBM1604_RS00325) and unknown genes and BBM1604_RS04515 and BBM1604_RS02765 and unknown gene and BBM1604_RS06815 and BBM1604_RS00385 and BBM1604_RS00260 and (BBM1604_RS06365 or BBM1604_RS07865) and BBM1604_RS08570 and BBM1604_RS00295 and BBM1604_RS00265 and BBM1604_RS00255 and BBM1604_RS00310 and BBM1604_RS00305 and (BBM1604_RS06380 or BBM1604_RS00950) and BBM1604_RS07695 and BBM1604_RS04015 and BBM1604_RS00285 and BBM1604_RS00345 and BBM1604_RS00270 and BBM1604_RS07995 and BBM1604_RS00290.
- -> RNA transcription in the cytosol. RNA transcription, encoded by unknown gene and BBM1604_RS06755 and BBM1604_RS05375 and BBM1604_RS00430 and BBM1604_RS00390 and BBM1604_RS02475 and BBM1604_RS05390 and BBM1604_RS06810 and unknown gene and BBM1604_RS05395 and BBM1604_RS04575 and unknown gene and BBM1604_RS07880.
Boundary reactions, cytosol, leaves the system: 4-Hydroxy-benzyl alcohol; 5-deoxyribose; 5-Methylthio-D-ribose; glycolaldehyde.
Boundary reactions, cytosol, both ways: 4,5-dihydroxy-2,3-pentanedione; Produced biomass; Peptidoglycan polymer (n-1 subunits); 5,6-Dimethylbenzimidazole.
Boundary reactions, extracellular space, both ways: (S)-propane-1,2-diol; meso-2,6-Diaminoheptanedioate; 4-Aminobenzoate; 5-Methyltetrahydrofolate; chenodeoxycholate; lithocholate; taurolithocholate; Glycodeoxycholic Acid; Acetate; Acetaldehyde; N-acetyl-D-glucosamine; Adenine; Adenosylcobalamin; L-alanine; L-alanyl-L-aspartate; L-alanyl-L-glutamine; L-alanyl-L-glutamate; L-alanylglycine; L-alanyl-L-histidine; L-alanyl-L-leucine; L-alanyl-L-threonine; Amylopectin, 900 repeat units; amylose (n=300 repeat units, alpha-1,4-glc); L-arabinose; Arbutin; L-arginine; L-aspartate; Biotin; calcium(2+); Cob(I)alamin; Cadmium; Cellotetrose; L-cysteinylglycine; Cholate; Chloride; Carbon dioxide; Co2+; Cu2+; L-cysteine; deoxycholic acid; Dextrin; glycochenodeoxycholate; 2-deoxy-D-ribose; Ethanol; Fe2+; Fe3+; Folate; Formate; D-Fructose; L-fucose; Fumarate; D-Galactose; Galactan (ECMDB21653); D-Galactosamine; galactitol; D-Glucosamine; glycocholate; D-glucose; L-glutamate; Glycine; Glycyl-L-asparagine; Glycyl-L-aspartate; Glycerol; Glycerol 3-phosphate; Gly-Cys; Glycyl-L-glutamine; Glycyl-L-glutamate; Glycylleucine; Glycyl-L-methionine; Glycylphenylalanine; Glycylproline; Glycyl-L-tyrosine; proton; Water; Hg2+; L-histidine; Hypoxanthine; L-isoleucine; Isomaltose, Brachiose; potassium; Kestose (2 fru, 1 glc inulin-type fructo-oligosaccharide); Kestopentaose (4 fru, 1 glc inulin-type fructo-oligosaccharide); Kestotetraose (3 fru, 1 glc inulin-type fructo-oligosaccharide); L-lactate; Lactose; L-leucine; linoleate; L-lysine; Maltose; Maltohexaose; maltotriose; D-Mannose; mannotriose (beta-1,4); Melibiose; D-Methionine; L-methionine; L-methionyl-L-alanine; L-methionine-R-sulfoxide; L-Methionine Sulfoxide; magnesium; Mn2+; D-Mannitol; Menaquinone 7; Sodium; Nicotinate; Ammonium; O2; Orotate; Lead; L-phenylalanine; Protoheme; hydrogenphosphate; (R)-Pantothenate; Diphosphate; L-proline; Pyridoxamine; Pyridoxal; Pyridoxine; Raffinose; D-ribose; Riboflavin; Salicin; D-glucitol; L-serine; sulfate; Spermidine; starch, structure 1 (1,6-{7[1,4-Glc], 4[1,4-Glc]}); starch, structure 2 (1,6-{2[1,4-Glc], [1,4-Glc]}); Stachyose; Succinate; Sucrose; Taurine; taurocholate; taurochenodeoxycholate; Taurodeoxycholic acid; 5,6,7,8-Tetrahydrofolate; Thiamin; L-threonine; Trehalose; L-tryptophan; L-tyrosine; Urea; L-valine; Xanthine; aldehydo-D-xylose; Xylooligosaccharide, xylotetraose; Zinc.